One subsystem of BiGGr 562_22351, a genome-scale metabolic model of Escherichia coli (genome 562.22351): 14 reactions and 10 genes.
The model file names no subsystems; reactions are grouped by the subsystem or pathway that their identifiers have in BiGG, VMH, KEGG or MetaCyc, so a group may be only a fragment of its pathway.

1. homoserine O-succinyltransferase, EC 2.3.1.46
   L-homoserine + succinyl-CoA(5-) → coenzyme A(4-) + O-succinyl-L-homoserinate(1-)  (cytosol)
   Genes: PMKJLEBF_04249

2. L-amino acid N-acyltransferase
   acetyl-CoA(4-) + L-methionine ⇌ N-acetyl-L-methionine(1-) + coenzyme A(4-) + hydron  (cytosol)
   Genes: PMKJLEBF_02002

3. O-succinylhomoserine lyase (L-cysteine), EC 2.5.1.48
   L-cysteine zwitterion + O-succinyl-L-homoserinate(1-) → L-cystathionine + hydron + succinate(2-)  (cytosol)
   Genes: PMKJLEBF_04326

4. cystathionine b-lyase, EC 4.4.1.8
   L-cystathionine + water → L-homocysteine zwitterion + ammonium + pyruvate  (cytosol)
   Genes: PMKJLEBF_00320 or PMKJLEBF_01888

5. homocysteine S-methyltransferase, EC 2.1.1, 2.1.1.10
   (S)-S-adenosyl-L-methionine + L-homocysteine zwitterion → S-adenosyl-L-homocysteine zwitterion + hydron + L-methionine  (cytosol)
   Genes: GAP

6. S-adenosylhomocysteine nucleosidase, EC 3.2.2.9
   S-adenosyl-L-homocysteine zwitterion + water → adenine + S-(5-deoxy-D-ribos-5-yl)-L-homocysteine  (cytosol)
   Genes: PMKJLEBF_03596

7. S-ribosylhomocysteine cleavage enzyme, EC 4.4.1.21
   S-(5-deoxy-D-ribos-5-yl)-L-homocysteine → (S)-4,5-dihydroxypentane-2,3-dione + L-homocysteine zwitterion  (cytosol)
   Genes: PMKJLEBF_00766

8. autoinducer-2 kinase
   ATP(4-) + (S)-4,5-dihydroxypentane-2,3-dione → ADP(3-) + (2S)-2-hydroxy-3,4-diketopentyl phosphate(2-) + hydron  (cytosol)
   Genes: PMKJLEBF_03456

9. 4,5-dihydroxy-2,3-pentanedione cyclization (spontaneous)
   (S)-4,5-dihydroxypentane-2,3-dione → (2R,4S)-2-methyl-2,4-dihydroxydihydrofuran-3-one  (cytosol)
   Genes: none (spontaneous)

10. (2R,4S)-2-methyl-2,3,3,4-tetrahydroxytetrahydrofuran synthesis (spontaneous)
   water + (2R,4S)-2-methyl-2,4-dihydroxydihydrofuran-3-one → (2R,4S)-2-methyltetrahydrofuran-2,3,3,4-tetrol  (cytosol)
   Genes: none (spontaneous)

11. Homocysteine Methyltransferase, EC 2.1.1.10
   L-homocysteine zwitterion + S-methyl-L-methionine → hydron + 2 L-methionine  (cytosol)
   Genes: GAP

12. methionine adenosyltransferase, EC 2.5.1.6
   ATP(4-) + water + L-methionine → (S)-S-adenosyl-L-methionine + hydrogenphosphate + diphosphate(3-)  (cytosol)
   Genes: PMKJLEBF_00491

13. methionine oxidation (spontaneous)
   hydrogen peroxide + L-methionine → water + L-methionine (S)-S-oxide  (cytosol)
   Genes: none (spontaneous)

14. methionine oxidation 2 (spontaneous)
   hydrogen peroxide + L-methionine → water + L-methionine (R)-S-oxide  (cytosol)
   Genes: none (spontaneous)

Subsystem: Methionine Metabolism